Glutathione metabolism in Listeria monocytogenes serotype 1/2a str. 10-1321
Subsystem of 1196191.3 (emmamglass/PATHGENN), a genome-scale metabolic model of Listeria monocytogenes serotype 1/2a str. 10-1321. It holds 8 reactions and 7 genes.
The model file names no subsystems; reactions are grouped by the subsystem or pathway that their identifiers have in BiGG, VMH, KEGG or MetaCyc, so a group may be only a fragment of its pathway.
The model names genes by KEGG entries, such as cct:CC1_08810. These are probably homologs, not this organism's own genes.

1. (5-L-Glutamyl)-L-amino-acid 5-glutamyltransferase (cyclizing), EC 2.3.2.4
   (5-L-Glutamyl)-L-amino acid ⇌ L-Amino acid + 5-Oxoproline  (cytosol)
   Genes: cct:CC1_08810

2. Cytosol Aminopeptidase, EC 3.4.11.1, 3.4.11.2, 3.4.11.23
   R-S-Cysteinylglycine + H2O ⇌ R-S-Alanine + Glycine  (cytosol)
   Genes: btho:Btheta7330_01445

3. L-cysteinylglycine dipeptidase, EC 3.4.11.1, 3.4.11.2, 3.4.11.23
   Cys-Gly + H2O ⇌ Glycine + L-Cysteine  (cytosol)
   Genes: btho:Btheta7330_01445

4. Gamma-Glutamylcysteine Synthetase, EC 6.3.2.2
   ATP + L-Glutamate + L-Cysteine → ADP + Phosphate + H+ + gamma-Glutamylcysteine  (cytosol)
   Genes: lmo:lmo2770

5. (5-L-Glutamyl)-L-amino-acid 5-glutamyltransferase (cyclizing), EC 2.3.2.4
   gamma-Glutamylcysteine → 5-Oxoproline + L-Cysteine  (cytosol)
   Genes: cct:CC1_08810

6. Isocitrate Dehydrogenase (Nadp+), EC 1.1.1.42
   NADP + Isocitrate → NADPH + CO2 + 2-Oxoglutarate  (cytosol)
   Genes: lmo:lmo1566

7. GLUTATHIONE PEROXIDASE 6, EC 1.11.1.9
   H2O2 + 2 GSH → 2 H2O + Oxidized glutathione  (cytosol)
   Genes: lmn:LM5578_1065

8. Glutathione Reductase (Nadph), EC 1.6.4.2, 1.8.1.7
   NADPH + H+ + Oxidized glutathione ⇌ NADP + 2 GSH  (cytosol)
   Genes: lmn:LM5578_1574 or lmn:LM5578_0987